AGORA2 Escherichia coli KTE204: Valine, leucine, and isoleucine metabolism
Organism: Escherichia coli KTE204
32 reactions and 37 genes.

1. acyl-CoA dehydrogenase (Isobutiryl-CoA) (ACOADH2), EC 1.3.8.1
   2 isobutyryl-CoA(4-) + O2 -> 2 2-Methylprop-2-enoyl-CoA + 2 H2O  (cytosol)
   Genes: A15I_RS23845

2. (2S)-alpha-Leucine 2,3-aminomutase (ALAM)
   L-leucine <-> (3R)-beta-Leucine  (cytosol)
   Genes: A15I_RS13530

3. dihydroxy-acid dehydratase (2,3-dihydroxy-3-methylbutanoate) (DHAD1), EC 4.2.1.9
   (R)-2,3-Dihydroxy-3-methylbutanoate -> 3-methyl-2-oxobutanoate + H2O  (cytosol)
   Genes: 1181750.3.4120.peg

4. 3-methyl-2-oxobutanoate synthase (3MOBS), EC 2.3.3.13, 4.1.3.12
   3-Carboxy-3-hydroxy-4-methylpentanoate + CoA + H+ <-> 3-methyl-2-oxobutanoate + Acetyl-CoA + H2O  (cytosol)
   Genes: 1181750.3.4947.peg

5. Valine Transaminase (VALTA), EC 2.6.1.42, 2.6.1.6
   2-Oxoglutarate + L-valine <-> 3-methyl-2-oxobutanoate + L-glutamate  (cytosol)
   Genes: 1181750.3.4119_18.peg

6. Valine-pyruvate aminotransferase, reversible (VPAMTr), EC 2.6.1.66
   Pyruvate + L-valine <-> 3-methyl-2-oxobutanoate + L-alanine  (cytosol)
   Genes: 1181750.3.3915.peg

7. Isoleucine Transaminase (ILETA), EC 2.6.1.42
   2-Oxoglutarate + L-isoleucine <-> 3-methyl-2-oxopentanoate + L-glutamate  (cytosol)
   Genes: 1181750.3.4119_18.peg

8. 2-oxoisovalerate dehydrogenase (acylating; 3-methyl-2-oxopentanoate) (OIVD3), EC 1.2.1.25
   3-methyl-2-oxopentanoate + CoA + NAD+ -> 2-methylbutanoyl-CoA(4-) + CO2 + NADH  (cytosol)

9. (S)-2-methylbutanoyl-CoA:oxygen 2,3-oxidoreductase (ACOAD20), EC 1.3.8.1
   2 2-methylbutanoyl-CoA(4-) + O2 -> 2 2-methylcrotonoyl-CoA(4-) + 2 H2O  (cytosol)
   Genes: A15I_RS23845

10. Leucine Transaminase (LEUTA), EC 2.6.1.42, 2.6.1.6, 2.6.1.67
   2-Oxoglutarate + L-leucine <-> 4-methyl-2-oxopentanoate + L-glutamate  (cytosol)
   Genes: 1181750.3.4119_18.peg

11. 2-oxoisovalerate dehydrogenase (acylating; 4-methyl-2-oxopentaoate) (OIVD1r), EC 1.2.1.25
   4-methyl-2-oxopentanoate + CoA + NAD+ <-> CO2 + Isovaleryl-CoA + NADH  (cytosol)

12. 3 hydroxyisobutyrate dehydrogenase (HIBD), EC 1.1.1.31
   3-hydroxy-2-methylpropanoate + NAD+ -> 2-methyl-3-oxopropanoate + H+ + NADH  (cytosol)
   Genes: A15I_RS13175 or A15I_RS04130

13. (2R,3S)-3-methylmalate:NAD+ oxidoreductase (IPMD2)
   D-erythro-3-Methylmalate + NAD+ -> 2-Oxobutanoate + CO2 + NADH  (cytosol)
   Genes: 1181750.3.4946.peg

14. (S)-2-Aceto-2-hydroxybutanoate pyruvate-lyase (carboxylating) (ACHBPL), EC 2.2.1.6
   2-Oxobutanoate + Hydroxy ethyl Thiamin diphosphate <-> (S)-2-Aceto-2-hydroxybutanoate + Thiamine diphosphate  (cytosol)
   Genes: 1181750.3.4028_7.peg or 1181750.3.4029_6.peg or 1181750.3.4117_6.peg or 1181750.3.4118_7.peg or 1181750.3.4951_6.peg or 1181750.3.4952_7.peg

15. (S)-2-Aceto-2-hydroxybutanoate isomerase (2AHBUTI), EC 1.1.1.86, 5.4.99.3
   (S)-2-Aceto-2-hydroxybutanoate <-> (R)-3-Hydroxy-3-methyl-2-oxopentanoate  (cytosol)
   Genes: (A15I_RS04475 or WP_000024951.1) or (A15I_RS04475 or WP_000024951.1)

16. (R)-2,3-Dihydroxy-3-methylpentanoate:NADP+ oxidoreductase (23DHMPO), EC 1.1.1.86
   (R)-2,3-Dihydroxy-3-methylpentanoate + NADP+ <-> (R)-3-Hydroxy-3-methyl-2-oxopentanoate + H+ + NADPH  (cytosol)
   Genes: (WP_000024951.1 or A15I_RS04475) or (WP_000024951.1 or A15I_RS04475)

17. ketol-acid reductoisomerase (2-Acetolactate) (KARA2), EC 1.1.1.86
   (S)-2-Aceto-2-hydroxybutanoate + H+ + NADPH <-> (R)-2,3-Dihydroxy-3-methylpentanoate + NADP+  (cytosol)
   Genes: 1181750.3.4123.peg

18. Dihydroxy-acid dehydratase (2,3-dihydroxy-3-methylpentanoate) (DHAD2), EC 4.2.1.9
   (R)-2,3-Dihydroxy-3-methylpentanoate -> 3-methyl-2-oxopentanoate + H2O  (cytosol)
   Genes: 1181750.3.4120.peg

19. pyruvatethiamin diphosphate acetaldehydetransferase (ACLS_a), EC 2.2.1.6
   H+ + Pyruvate + Thiamine diphosphate -> CO2 + Hydroxy ethyl Thiamin diphosphate  (cytosol)
   Genes: ((A15I_RS00625 or A15I_RS04970 or A15I_RS04500 or WP_001252744.1) and (A15I_RS04965 or A15I_RS00630 or A15I_RS04505)) or (A15I_RS00460 or WP_000003820.1) or WP_000168467.1

20. 2-Acetolactate pyruvate-lyase (carboxylating) (ACLS_b), EC 2.2.1.6
   (S)-2-Acetolactate + Thiamine diphosphate <-> Hydroxy ethyl Thiamin diphosphate + Pyruvate  (cytosol)
   Genes: 1181750.3.4028_7.peg or 1181750.3.4029_6.peg or 1181750.3.4117_6.peg or 1181750.3.4118_7.peg or 1181750.3.4951_6.peg or 1181750.3.4952_7.peg

21. acetolactate synthase (ACLS), EC 2.2.1.6
   H+ + 2 Pyruvate -> (S)-2-Acetolactate + CO2  (cytosol)
   Genes: WP_000168467.1

22. (S)-2-Acetolactate isomerase (ALACI), EC 5.4.99.3, 1.1.1.86
   (S)-2-Acetolactate <-> 2-Oxo-3-hydroxyisovalerate  (cytosol)
   Genes: 1181750.3.4123.peg

23. ketol-acid reductoisomerase (2,3-dihydroxy-3-methylbutanoate) (KARA3), EC 1.1.1.86
   (R)-2,3-Dihydroxy-3-methylbutanoate + NADP+ <-> 2-Oxo-3-hydroxyisovalerate + H+ + NADPH  (cytosol)
   Genes: 1181750.3.4123.peg

24. ketol-acid reductoisomerase (2,3-dihydroxy-3-methylbutanoate) (KARA1), EC 1.1.1.86
   (R)-2,3-Dihydroxy-3-methylbutanoate + NADP+ <-> (S)-2-Acetolactate + H+ + NADPH  (cytosol)
   Genes: 1181750.3.4123.peg

25. Lipoamide synthase (LPAMS), EC 1.2.4.1
   S-Acetyldihydrolipoamide + Thiamine diphosphate -> Hydroxy ethyl Thiamin diphosphate + lipoamide  (cytosol)
   Genes: A15I_RS00460 or WP_000003820.1

26. 3-isopropylmalate dehydrogenase (EC 1.1.1.85) (IPMDr)
   3-Carboxy-2-hydroxy-4-methylpentanoate + NAD+ <-> 3-Carboxy-4-methyl-2-oxopentanoate + H+ + NADH  (cytosol)
   Genes: 1181750.3.4946.peg

27. 2-Oxo-4-methyl-3-carboxypentanoate decarboxylation (OMCDC), EC 1.1.1.85
   3-Carboxy-4-methyl-2-oxopentanoate + H+ -> 4-methyl-2-oxopentanoate + CO2  (cytosol)

28. 3-isopropylmalate dehydratase (IPPMIa), EC 4.2.1.33
   3-Carboxy-2-hydroxy-4-methylpentanoate <-> 2-Isopropylmaleate + H2O  (cytosol)
   Genes: 1181750.3.4944_16.peg or 1181750.3.4945_15.peg

29. 2-isopropylmalate hydratase (IPPMIb), EC 4.2.1.33
   2-Isopropylmaleate + H2O <-> 3-Carboxy-3-hydroxy-4-methylpentanoate  (cytosol)
   Genes: 1181750.3.4944_16.peg or 1181750.3.4945_15.peg

30. 2-Methylacetyl-CoA thiolase (MACCOAT), EC 2.3.1.16
   2-methylacetoacetyl-CoA(4-) + CoA -> Acetyl-CoA + Propanoyl-CoA  (cytosol)
   Genes: A15I_RS13745 or WP_000438702.1 or A15I_RS13170 or WP_000531919.1 or A15I_RS04135

31. Methylmalonyl Coenzyme A Decarboxylase (MMCD), EC 4.1.1.9
   H+ + (S)-methylmalonyl-CoA(5-) -> CO2 + Propanoyl-CoA  (cytosol)
   Genes: A15I_RS10410 or WP_000122074.1

32. (2R,3S)-2-methylmalyl-CoA hydro-lyase (2-methylfumaryl-CoA-forming) (MMCOAHL)
   L-erythro-3-Methylmalyl-CoA <-> H2O + H+ + Mesaconyl-CoA  (cytosol)
   Genes: A15I_RS13175 or A15I_RS04130

Genes: WP_000024951.1, A15I_RS04475, 1181750.3.4947.peg, 1181750.3.4028_7.peg, 1181750.3.4029_6.peg, 1181750.3.4117_6.peg, 1181750.3.4118_7.peg, 1181750.3.4951_6.peg, 1181750.3.4952_7.peg, WP_000168467.1, A15I_RS00625, A15I_RS04970, A15I_RS04500, WP_001252744.1, A15I_RS04965, A15I_RS00630, A15I_RS04505, A15I_RS00460, WP_000003820.1, A15I_RS23845, 1181750.3.4123.peg, A15I_RS13530, 1181750.3.4120.peg, A15I_RS13175, A15I_RS04130, 1181750.3.4119_18.peg, 1181750.3.4946.peg, 1181750.3.4944_16.peg, 1181750.3.4945_15.peg, A15I_RS13745, WP_000438702.1, A15I_RS13170, WP_000531919.1, A15I_RS04135, A15I_RS10410, WP_000122074.1, 1181750.3.3915.peg